Cardiolipin Biosynthesis CL(a-13:0/i-13:0/20:0/22:0) (PW386496)

Organism: Homo sapiens
Category: Metabolic

Summary:
Cardiolipin (CL) is an important component of the inner mitochondrial membrane where it constitutes about 20% of the total lipid composition. It is essential for the optimal function of numerous enzymes that are involved in mitochondrial energy metabolism (Wikipedia). Cardiolipin biosynthesis occurs mainly in the mitochondria, but there also exists an alternative synthesis route for CDP-diacylglycerol that takes place in the endoplasmic reticulum. This second route may supplement this pathway. All membrane-localized enzymes are coloured dark green in the image. First, dihydroxyacetone phosphate (or glycerone phosphate) from glycolysis is used by the cytosolic enzyme glycerol-3-phosphate dehydrogenase [NAD(+)] to synthesize sn-glycerol 3-phosphate. Second, the mitochondrial outer membrane enzyme glycerol-3-phosphate acyltransferase esterifies an acyl-group to the sn-1 position of sn-glycerol 3-phosphate to form 1-acyl-sn-glycerol 3-phosphate (lysophosphatidic acid or LPA). Third, the enzyme 1-acyl-sn-glycerol-3-phosphate acyltransferase converts LPA into phosphatidic acid (PA or 1,2-diacyl-sn-glycerol 3-phosphate) by esterifying an acyl-group to the sn-2 position of the glycerol backbone. PA is then transferred to the inner mitochondrial membrane to continue cardiolipin synthesis. Fourth, magnesium-dependent phosphatidate cytidylyltransferase catalyzes the conversion of PA into CDP-diacylglycerol. Fifth, CDP-diacylglycerol--glycerol-3-phosphate 3-phosphatidyltransferase synthesizes phosphatidylglycerophosphate (PGP). Sixth, phosphatidylglycerophosphatase and protein-tyrosine phosphatase dephosphorylates PGP to form phosphatidylglycerol (PG). Last, cardiolipin synthase catalyzes the synthesis of cardiolipin by transferring a phosphatidyl group from a second CDP-diacylglycerol to PG. It requires a divalent metal cation cofactor.

Reactions among these elements:
1. Dihydroxyacetone phosphate + NADH => Glycerol 3-phosphate + NAD; enzyme: Glycerol-3-phosphate dehydrogenase [NAD(+)], cytoplasmic (GPD1)
2. Anteisotridecanoyl-CoA + Glycerol 3-phosphate => Coenzyme A + LysoPA(a-13:0/0:0); enzyme: Glycerol-3-phosphate acyltransferase (GPAM)
3. LysoPA(a-13:0/0:0) + Isotridecanoyl-CoA => PA(a-13:0/i-13:0) + Coenzyme A; enzyme: 1-Acyl-sn-glycerol-3-phosphate acyltransferase epsilon (AGPAT5)
4. Cytidine triphosphate + PA(a-13:0/i-13:0) => Pyrophosphate + CDP-DG(a-13:0/i-13:0); enzyme: Phosphatidate cytidylyltransferase 2 (CDS2)
5. CDP-DG(a-13:0/i-13:0) + Glycerol 3-phosphate => PGP(a-13:0/i-13:0) + Cytidine monophosphate; enzyme: CDP-diacylglycerol--glycerol-3-phosphate 3-phosphatidyltransferase, mitochondrial (PGS1)

Proteins:
Glycerol-3-phosphate dehydrogenase [NAD(+)], cytoplasmic (GPD1, P21695); 1-Acyl-sn-glycerol-3-phosphate acyltransferase epsilon (AGPAT5, Q9NUQ2); Phosphatidate cytidylyltransferase 2 (CDS2, O95674); CDP-diacylglycerol--glycerol-3-phosphate 3-phosphatidyltransferase, mitochondrial (PGS1, Q32NB8); Phosphatidylglycerophosphatase and protein-tyrosine phosphatase 1 (PTPMT1, Q8WUK0); Cardiolipin synthase (CRLS1, Q9UJA2); Glycerol-3-phosphate acyltransferase

Genes in the diagram:
GPAM

Metabolites:
Anteisotridecanoyl-CoA; CDP-DG(20:0/22:0); CDP-DG(a-13:0/i-13:0); Coenzyme A; Cytidine monophosphate; Cytidine triphosphate; Dihydroxyacetone phosphate; Glycerol 3-phosphate; Hydrogen Ion; Isotridecanoyl-CoA; LysoPA(a-13:0/0:0); NAD; NADH; PA(a-13:0/i-13:0); PG(16:0/16:0); PGP(a-13:0/i-13:0); Phosphate; Pyrophosphate; Water

References:
PMID 16678169, PMID 21173190, PMID 22409430, PMID 16460752